Model Exported from COBRA Toolbox (linnsandvik/Supplementary-data-Master-thesis): Metabolism of Aromatic Compounds (part 7 of 7)
Organism: Bacillus subtilis subsp. subtilis str. 168
1742 reactions and 1146 genes.

1294. Dipeptide transport via ABC system (cgly), EC 3.6.3.23, 3.A.1.5.-
   C01419 [extracellular] + C00001 [cytoplasm] + C00002 [cytoplasm] => C00009 [cytoplasm] + C00080 [cytoplasm] + C00008 [cytoplasm] + C01419 [cytoplasm]
   Genes: dppB [BSU12930] and dppC [BSU12940] and dppD [BSU12950] and dppE [BSU12960]

1295. Dipeptide transport via ABC system (ala-gln), EC 3.6.3.23, 3.A.1.5.-
   cpd11587 [extracellular] + C00001 [cytoplasm] + C00002 [cytoplasm] => C00009 [cytoplasm] + C00080 [cytoplasm] + C00008 [cytoplasm] + cpd11587 [cytoplasm]
   Genes: dppB [BSU12930] and dppC [BSU12940] and dppD [BSU12950] and dppE [BSU12960]

1296. Dipeptide transport via ABC system (ala-glu), EC 3.A.1.5.-
   cpd11586 [extracellular] + C00001 [cytoplasm] + C00002 [cytoplasm] => C00009 [cytoplasm] + C00080 [cytoplasm] + C00008 [cytoplasm] + cpd11586 [cytoplasm]
   Genes: dppB [BSU12930] and dppC [BSU12940] and dppD [BSU12950] and dppE [BSU12960]

1297. Dipeptide transport via ABC system (ala-gly), EC 3.6.3.23, 3.A.1.5.-
   cpd11585 [extracellular] + C00001 [cytoplasm] + C00002 [cytoplasm] => C00009 [cytoplasm] + C00080 [cytoplasm] + C00008 [cytoplasm] + cpd11585 [cytoplasm]
   Genes: dppB [BSU12930] and dppC [BSU12940] and dppD [BSU12950] and dppE [BSU12960]

1298. Dipeptide transport via ABC system (ala-his), EC 3.6.3.23, 3.A.1.5.-
   cpd11584 [extracellular] + C00001 [cytoplasm] + C00002 [cytoplasm] => C00009 [cytoplasm] + C00080 [cytoplasm] + C00008 [cytoplasm] + cpd11584 [cytoplasm]
   Genes: dppB [BSU12930] and dppC [BSU12940] and dppD [BSU12950] and dppE [BSU12960]

1299. Dipeptide transport via ABC system (ala-leu), EC 3.6.3.23, 3.A.1.5.-
   cpd11583 [extracellular] + C00001 [cytoplasm] + C00002 [cytoplasm] => C00009 [cytoplasm] + C00080 [cytoplasm] + C00008 [cytoplasm] + cpd11583 [cytoplasm]
   Genes: dppB [BSU12930] and dppC [BSU12940] and dppD [BSU12950] and dppE [BSU12960]

1300. Dipeptide transport via ABC system (ala-thr), EC 3.A.1.5.-
   cpd11582 [extracellular] + C00001 [cytoplasm] + C00002 [cytoplasm] => C00009 [cytoplasm] + C00080 [cytoplasm] + C00008 [cytoplasm] + cpd11582 [cytoplasm]
   Genes: dppB [BSU12930] and dppC [BSU12940] and dppD [BSU12950] and dppE [BSU12960]

1301. Dipeptide transport via ABC system (gly-asn), EC 3.A.1.5.-
   cpd11581 [extracellular] + C00001 [cytoplasm] + C00002 [cytoplasm] => C00009 [cytoplasm] + C00080 [cytoplasm] + C00008 [cytoplasm] + cpd11581 [cytoplasm]
   Genes: dppB [BSU12930] and dppC [BSU12940] and dppD [BSU12950] and dppE [BSU12960]

1302. Dipeptide transport via ABC system (gly-gln), EC 3.6.3.23, 3.A.1.5.-
   cpd11580 [extracellular] + C00001 [cytoplasm] + C00002 [cytoplasm] => C00009 [cytoplasm] + C00080 [cytoplasm] + C00008 [cytoplasm] + cpd11580 [cytoplasm]
   Genes: dppB [BSU12930] and dppC [BSU12940] and dppD [BSU12950] and dppE [BSU12960]

1303. Djenkolate transporter via ABC system
   C08275 [extracellular] + C00001 [cytoplasm] + C00002 [cytoplasm] => C00009 [cytoplasm] + C00080 [cytoplasm] + C00008 [cytoplasm] + C08275 [cytoplasm]

1304. Deoxyribose transport via ABC system, EC 3.6.3.17
   C01801 [extracellular] + C00001 [cytoplasm] + C00002 [cytoplasm] => C00009 [cytoplasm] + C00080 [cytoplasm] + C00008 [cytoplasm] + C01801 [cytoplasm]
   Genes: rbsD [BSU35930] and rbsA [BSU35940] and rbsC [BSU35950] and rbsB [BSU35960]

1305. Deoxyribokinase
   C00002 + C01801 => C00008 + C00673  (cytoplasm)
   Genes: rbsK [BSU35920]

1306. ecotine transport in via ABC system
   C06231 [extracellular] + C00001 [cytoplasm] + C00002 [cytoplasm] => C00009 [cytoplasm] + C00080 [cytoplasm] + C00008 [cytoplasm] + C06231 [cytoplasm]
   Genes: opuCD [BSU33800] and opuCC [BSU33810] and opuCB [BSU33820] and opuCA [BSU33830]

1307. ethanesulfonate transport via ABC system
   cpd11579 [extracellular] + C00001 [cytoplasm] + C00002 [cytoplasm] => C00009 [cytoplasm] + C00080 [cytoplasm] + C00008 [cytoplasm] + cpd11579 [cytoplasm]
   Genes: ssuB [BSU08830] and ssuA [BSU08840] and ssuC [BSU08850]

1308. FMNH2-dependent monooxygenase (ethanesulfonate)
   C00007 + C01847 + cpd11579 => C00001 + C00061 + C00084 + C11481  (cytoplasm)
   Genes: ssuD [BSU08860]

1309. iron (II) transport via ABC system
   C14818 [extracellular] + C00001 [cytoplasm] + C00002 [cytoplasm] => C00009 [cytoplasm] + C00080 [cytoplasm] + C00008 [cytoplasm] + C14818 [cytoplasm]
   Genes: (feuC [BSU01610] and feuB [BSU01620] and feuA [BSU01630]) or (pbtN [BSU03800] and pbtO [BSU03810] and pbtP [BSU03820] and pbtQ [BSU03830])

1310. iron (III) dicitrate transport via ABC system
   2 C00158 [extracellular] + C14819 [extracellular] + C00001 [cytoplasm] + C00002 [cytoplasm] => C00009 [cytoplasm] + C00080 [cytoplasm] + C00008 [cytoplasm] + 2 C00158 [cytoplasm] + C14819 [cytoplasm]
   Genes: (sxzY [BSU08440] and sxzZ [BSU08450] and sxzA [BSU08460]) or feuV [BSU32940]

1311. Ferroxamine transport via ABC system
   C07597 [extracellular] + C00001 [cytoplasm] + C00002 [cytoplasm] => C00009 [cytoplasm] + C00080 [cytoplasm] + C00008 [cytoplasm] + C07597 [cytoplasm]
   Genes: fhuC [BSU33290] and fhuG [BSU33300] and fhuB [BSU33310] and fhuD [BSU33320]

1312. gamma-butyrobetaine transport in via ABC system
   C01181 [extracellular] + C00001 [cytoplasm] + C00002 [cytoplasm] => C00009 [cytoplasm] + C00080 [cytoplasm] + C00008 [cytoplasm] + C01181 [cytoplasm]
   Genes: opuAA [BSU02980] and opuAB [BSU02990] and opuAC [BSU03000]

1313. hexanesulfonate transport via ABC system
   cpd11578 [extracellular] + C00001 [cytoplasm] + C00002 [cytoplasm] => C00009 [cytoplasm] + C00080 [cytoplasm] + C00008 [cytoplasm] + cpd11578 [cytoplasm]
   Genes: ssuB [BSU08830] and ssuA [BSU08840] and ssuC [BSU08850]

1314. FMN-dependent monooxygenase (hexanesulfonate)
   C00007 + C01847 + cpd11578 => C00001 + C00061 + C11481 + cpd15611  (cytoplasm)
   Genes: ssuD [BSU08860]

1315. Isethionate transport via ABC system
   C05123 [extracellular] + C00001 [cytoplasm] + C00002 [cytoplasm] => C00009 [cytoplasm] + C00080 [cytoplasm] + C00008 [cytoplasm] + C05123 [cytoplasm]
   Genes: ssuB [BSU08830] and ssuA [BSU08840] and ssuC [BSU08850]

1316. FMNH2-dependent monooxygenase, EC 1.14.14.5
   C00007 + C01847 + C05123 => C00001 + C00061 + C11481 + C00266  (cytoplasm)
   Genes: ssuD [BSU08860]

1317. lanthionine transport via ABC system
   cpd11577 [extracellular] + C00001 [cytoplasm] + C00002 [cytoplasm] => C00009 [cytoplasm] + C00080 [cytoplasm] + C00008 [cytoplasm] + cpd11577 [cytoplasm]

1318. Lactose transport out via ABC system, EC 3.6.3.18
   C00243 [extracellular] + C00001 [cytoplasm] + C00002 [cytoplasm] => C00009 [cytoplasm] + C00080 [cytoplasm] + C00008 [cytoplasm] + C00243 [cytoplasm]
   Genes: (yesO [BSU06970] and rhgP [BSU06980] and rhgQ [BSU06990]) or lplB [BSU07110]

1319. cysteate transport via ABC system
   C00506 [extracellular] + C00001 [cytoplasm] + C00002 [cytoplasm] => C00009 [cytoplasm] + C00080 [cytoplasm] + C00008 [cytoplasm] + C00506 [cytoplasm]
   Genes: ssuB [BSU08830] and ssuA [BSU08840] and ssuC [BSU08850]

1320. lipoic acid transport via ABC system
   C00725 [extracellular] + C00001 [cytoplasm] + C00002 [cytoplasm] => C00009 [cytoplasm] + C00080 [cytoplasm] + C00008 [cytoplasm] + C00725 [cytoplasm]

1321. Maltotriose transport via ABC system, EC 3.6.3.18
   C01835 [extracellular] + C00001 [cytoplasm] + C00002 [cytoplasm] => C00009 [cytoplasm] + C00080 [cytoplasm] + C00008 [cytoplasm] + C01835 [cytoplasm]

1322. molybdate transport via ABC system, EC 3.6.3.29, 3.A.1.8.-
   C06232 [extracellular] + C00001 [cytoplasm] + C00002 [cytoplasm] => C00009 [cytoplasm] + C00080 [cytoplasm] + C00008 [cytoplasm] + C06232 [cytoplasm]
   Genes: yvgK [BSU33370] and modA [BSU33380] and modB [BSU33390]

1323. MOPS transport via ABC system
   cpd11575 [extracellular] + C00001 [cytoplasm] + C00002 [cytoplasm] => C00009 [cytoplasm] + C00080 [cytoplasm] + C00008 [cytoplasm] + cpd11575 [cytoplasm]
   Genes: ssuB [BSU08830] and ssuA [BSU08840] and ssuC [BSU08850]

1324. methanesulfonate transport via ABC system
   C11145 [extracellular] + C00001 [cytoplasm] + C00002 [cytoplasm] => C00009 [cytoplasm] + C00080 [cytoplasm] + C00008 [cytoplasm] + C11145 [cytoplasm]
   Genes: ssuB [BSU08830] and ssuA [BSU08840] and ssuC [BSU08850]

1325. FMNH2-dependent monooxygenase (methanesulfonate), EC 1.14.14.34
   C00007 + C01847 + C11145 => C00001 + C00061 + C00067 + C11481  (cytoplasm)
   Genes: ssuD [BSU08860]

1326. diphosphate transport in via ABC system
   C00013 [extracellular] + C00001 [cytoplasm] + C00002 [cytoplasm] => C00013 [cytoplasm] + C00009 [cytoplasm] + C00080 [cytoplasm] + C00008 [cytoplasm]

1327. Puromycin efflux  via ABC system, EC 3.6.3.44
   C00001 [cytoplasm] + C00002 [cytoplasm] + C01610 [cytoplasm] => C01610 [extracellular] + C00009 [cytoplasm] + C00080 [cytoplasm] + C00008 [cytoplasm]
   Genes: mdr [BSU03070]

1328. sulfoacetate transport via ABC system
   C14179 [extracellular] + C00001 [cytoplasm] + C00002 [cytoplasm] => C00009 [cytoplasm] + C00080 [cytoplasm] + C00008 [cytoplasm] + C14179 [cytoplasm]
   Genes: ssuB [BSU08830] and ssuA [BSU08840] and ssuC [BSU08850]

1329. FMNH2-dependent monooxygenase (sulfoacetate)
   C00007 + C01847 + C14179 => C00001 + C00061 + C00048 + C11481  (cytoplasm)
   Genes: ssuD [BSU08860]

1330. thioglycolate transport via ABC system
   C02086 [extracellular] + C00001 [cytoplasm] + C00002 [cytoplasm] => C00009 [cytoplasm] + C00080 [cytoplasm] + C00008 [cytoplasm] + C02086 [cytoplasm]

1331. Glycerophosphodiester phosphodiesterase (Glycerophosphoglycerol), EC 3.1.4.46
   C00001 + C03274 <=> C00093 + C00116  (cytoplasm)
   Genes: glpQA [BSU02130] or yhdW [BSU09620] or glpQ [BSU24180]

1332. ATP:glycerol 3-phosphotransferase
   C00002 + C00116 => C00008 + C00093  (cytoplasm)
   Genes: glpK [BSU09290]

1333. glycerol-3-phosphate dehydrogenase (menaquinone 7), EC 1.1.99.5
   C00093 + cpd11606 => C00111 + C00828  (cytoplasm)
   Genes: glpD [BSU09300]

1334. glycerol transport in/out via diffusion reversible
   C00116 [cytoplasm] <=> C00116 [extracellular]
   Genes: glpF [BSU09280]

1335. palmitoyl-cardiolipin synthase
   2 cpd15538 <=> C00116 + cpd15791  (cytoplasm)
   Genes: clsA [BSU36590] or clsC [BSU37240]

1336. myristoyl-cardiolipin synthase
   2 cpd15536 <=> C00116 + cpd15792  (cytoplasm)
   Genes: clsA [BSU36590] or clsC [BSU37240]

1337. stearoyl-cardiolipin synthase
   2 cpd15540 <=> C00116 + cpd15793  (cytoplasm)
   Genes: clsA [BSU36590] or clsC [BSU37240]

1338. isoheptadecanoyl-cardiolipin synthase
   2 cpd15722 <=> C00116 + cpd15794  (cytoplasm)
   Genes: clsA [BSU36590] or clsC [BSU37240]

1339. anteisoheptadecanoyl-cardiolipin synthase
   2 cpd15723 <=> C00116 + cpd15795  (cytoplasm)
   Genes: clsA [BSU36590] or clsC [BSU37240]

1340. isotetradecanoyl-cardiolipin synthase
   2 cpd15724 <=> C00116 + cpd15796  (cytoplasm)
   Genes: clsA [BSU36590] or clsC [BSU37240]

1341. isopentadecanoyl-cardiolipin synthase
   2 cpd15725 <=> C00116 + cpd15797  (cytoplasm)
   Genes: clsA [BSU36590] or clsC [BSU37240]

1342. anteisopentadecanoyl-cardiolipin synthase
   2 cpd15726 <=> C00116 + cpd15798  (cytoplasm)
   Genes: clsA [BSU36590] or clsC [BSU37240]

1343. isohexadecanoyl-cardiolipin synthase
   2 cpd15727 <=> C00116 + cpd15799  (cytoplasm)
   Genes: clsA [BSU36590] or clsC [BSU37240]

1344. nucleoside-triphosphatase (dITP), EC 3.6.1.15
   C00001 + C01345 => C00009 + C00080 + C01344  (cytoplasm)
   Genes: rdgB [BSU28360]

1345. nucleoside-triphosphatase (XTP), EC 3.6.1.-, 3.6.1.15
   C00001 + C00700 => C00009 + C00080 + C01337  (cytoplasm)
   Genes: rdgB [BSU28360]

1346. phosphatidylglycerol phosphate phosphatase (n-C14:0), EC 3.1.3.27
   C00001 + cpd15543 => C00009 + C00080 + cpd15536  (cytoplasm)

1347. phosphatidylglycerol phosphate phosphatase (n-C16:0), EC 3.1.3.27
   C00001 + cpd15545 => C00009 + C00080 + cpd15538  (cytoplasm)

1348. phosphatidylglycerol phosphate phosphatase (n-C18:0), EC 3.1.3.27
   C00001 + cpd15547 => C00009 + C00080 + cpd15540  (cytoplasm)

1349. UDP-N-acetyl-D-galactosamine pyrophosphohydrolase (periplasm), EC 3.6.1.45
   C00001 + C00203 => C00105 + cpd15390  (cytoplasm)
   Genes: yunD [BSU32370]

1350. UDP-N-acetyl-D-glucosamine pyrophosphohydrolase (periplasm), EC 3.6.1.45
   C00001 + C00043 => C00105 + C04501  (cytoplasm)
   Genes: yunD [BSU32370]

1351. UDPgalactose pyrophosphohydrolase, EC 3.6.1.45
   C00001 + C00052 => C00105 + C00446  (cytoplasm)
   Genes: yunD [BSU32370]

1352. UDP-D-glucuronate pyrophosphohydrolase (periplasm), EC 3.6.1.45
   C00001 + C00167 => C00105 + C05385  (cytoplasm)
   Genes: yunD [BSU32370]

1353. Salicin 6-phosphate glucohydrolase
   C00001 + C06188 => C00668 + C02323  (cytoplasm)
   Genes: bglA [BSU40110]

1354. rxn10072
   cpd15471 [extracellular] + C00001 [cytoplasm] + C00002 [cytoplasm] => C00009 [cytoplasm] + C00080 [cytoplasm] + C00008 [cytoplasm] + cpd15471 [cytoplasm]
   Genes: opuAA [BSU02980] and opuAB [BSU02990] and opuAC [BSU03000]

1355. proline betaine transport in via ABC system
   C10172 [extracellular] + C00001 [cytoplasm] + C00002 [cytoplasm] => C00009 [cytoplasm] + C00080 [cytoplasm] + C00008 [cytoplasm] + C10172 [cytoplasm]
   Genes: opuAA [BSU02980] and opuAB [BSU02990] and opuAC [BSU03000]

1356. isoheptadecanoyl-Phosphatidylglycerophosphate phosphohydrolase, EC 3.1.3.27
   C00001 + cpd15716 => C00009 + C00080 + cpd15722  (cytoplasm)

1357. anteisoheptadecanoyl-Phosphatidylglycerophosphate phosphohydrolase, EC 3.1.3.27
   C00001 + cpd15717 => C00009 + C00080 + cpd15723  (cytoplasm)

1358. isotetradecanoyl-Phosphatidylglycerophosphate phosphohydrolase, EC 3.1.3.27
   C00001 + cpd15718 => C00009 + C00080 + cpd15724  (cytoplasm)

1359. isopentadecanoyl-Phosphatidylglycerophosphate phosphohydrolase, EC 3.1.3.27
   C00001 + cpd15719 => C00009 + C00080 + cpd15725  (cytoplasm)

1360. anteisopentadecanoyl-Phosphatidylglycerophosphate phosphohydrolase, EC 3.1.3.27
   C00001 + cpd15720 => C00009 + C00080 + cpd15726  (cytoplasm)

1361. isohexadecanoyl-Phosphatidylglycerophosphate phosphohydrolase, EC 3.1.3.27
   C00001 + cpd15721 => C00009 + C00080 + cpd15727  (cytoplasm)

1362. Mercury (Hg+2) ABC transporter
   C00001 [cytoplasm] + C00002 [cytoplasm] + C00703 [cytoplasm] => C00703 [extracellular] + C00009 [cytoplasm] + C00080 [cytoplasm] + C00008 [cytoplasm]
   Genes: cadA [BSU33490] or pfeT [BSU13850]

1363. Lead (Pb+2) ABC transporter
   C00001 [cytoplasm] + C00002 [cytoplasm] + C06696 [cytoplasm] => C06696 [extracellular] + C00009 [cytoplasm] + C00080 [cytoplasm] + C00008 [cytoplasm]
   Genes: cadA [BSU33490] or pfeT [BSU13850]

1364. glycine transport via ABC system, EC 3.6.3.21
   C00037 [extracellular] + C00001 [cytoplasm] + C00002 [cytoplasm] => C00009 [cytoplasm] + C00080 [cytoplasm] + C00008 [cytoplasm] + C00037 [cytoplasm]
   Genes: opuAA [BSU02980] and opuAB [BSU02990] and opuAC [BSU03000]

1365. (2R)-O-phospho-3-sulfolactate sulfo-lyase
   C11536 <=> C00074 + C11481  (cytoplasm)
   Genes: slpS [BSU10950]

1366. trehalose transport via PEP:Pyr PTS
   C01083 [extracellular] + C00074 [cytoplasm] => C00022 [cytoplasm] + C00689 [cytoplasm]
   Genes: ptsH [BSU13900] and ptsI [BSU13910] and treP [BSU07800]

1367. Glucose-phosphotransferase (PTS) system
   C00267 [extracellular] + C00074 [cytoplasm] => C00022 [cytoplasm] + C00668 [cytoplasm]
   Genes: (ptsG [BSU13890] and ptsH [BSU13900] and ptsI [BSU13910]) or (malP [BSU08200] and ptsH [BSU13900] and ptsI [BSU13910]) or (murP [BSU01680] and ptsH [BSU13900] and ptsI [BSU13910]) or (ptsJ [BSU40120] and ptsH [BSU13900] and ptsI [BSU13910]) or (ypqE [BSU22230] and ptsH [BSU13900] and ptsI [BSU13910])

1368. N-Acetyl-D-glucosamine transport via PEP:Pyr PTS
   C00140 [extracellular] + C00074 [cytoplasm] => C00022 [cytoplasm] + C00357 [cytoplasm]
   Genes: ptsH [BSU13900] and ptsI [BSU13910] and nagP [BSU07700]

1369. arbutin transport via PEP:Pyr PTS
   C06186 [extracellular] + C00074 [cytoplasm] => C00022 [cytoplasm] + C06187 [cytoplasm]
   Genes: ptsH [BSU13900] and ptsI [BSU13910] and bglP [BSU39270]

1370. cellobiose transport via PEP:Pyr PTS
   C00185 [extracellular] + C00074 [cytoplasm] => C00022 [cytoplasm] + C04534 [cytoplasm]
   Genes: (ywbA [BSU38390] and licA [BSU38570] and licB [BSU38590]) or (licA [BSU38570] and licC [BSU38580] and licB [BSU38590]) or (gmuB [BSU05810] and gmuA [BSU05820] and gmuC [BSU05830])

1371. D-fructose transport via PEP:Pyr PTS
   C00095 [extracellular] + C00074 [cytoplasm] => C00022 [cytoplasm] + C01094 [cytoplasm]
   Genes: (ptsH [BSU13900] and fruA [BSU14400] and levG [BSU27040]) or (ptsH [BSU13900] and levG [BSU27040] and levF [BSU27050] and levE [BSU27060] and levD [BSU27070])

1372. ATP:D-fructose-1-phosphate 6-phosphotransferase
   C00002 + C01094 => C00008 + C05378  (cytoplasm)
   Genes: fruK [BSU14390]

1373. Galactitol transport via PEP:Pyr PTS
   C01697 [extracellular] + C00074 [cytoplasm] => C00022 [cytoplasm] + C06311 [cytoplasm]

1374. D-glucosamine transport via PEP:Pyr PTS
   C00329 [extracellular] + C00074 [cytoplasm] => C00022 [cytoplasm] + C00352 [cytoplasm]
   Genes: ptsH [BSU13900] and ptsI [BSU13910] and gamP [BSU02350]

1375. D-Glucosamine 1-phosphate 1,6-phosphomutase
   C06156 <=> C00352  (cytoplasm)
   Genes: glmM [BSU01770]

1376. D-glucosamine 6-phosphate reversible uniport
   C00352 [extracellular] <=> C00352 [cytoplasm]

1377. maltose transport via PEP:Pyr PTS
   C00208 [extracellular] + C00074 [cytoplasm] => C00022 [cytoplasm] + C02995 [cytoplasm]
   Genes: ptsH [BSU13900] and ptsI [BSU13910] and malP [BSU08200]

1378. D-mannose transport via PEP:Pyr PTS
   C00159 [extracellular] + C00074 [cytoplasm] => C00022 [cytoplasm] + C00275 [cytoplasm]
   Genes: manP [BSU12010] and ptsH [BSU13900] and ptsI [BSU13910]

1379. mannitol transport via PEP:Pyr PTS
   C00392 [extracellular] + C00074 [cytoplasm] => C00022 [cytoplasm] + C00644 [cytoplasm]
   Genes: ptsH [BSU13900] and ptsI [BSU13910] and mtlA [BSU03981]

1380. salicin transport via PEP:Pyr PTS
   C01451 [extracellular] + C00074 [cytoplasm] => C00022 [cytoplasm] + C06188 [cytoplasm]
   Genes: ptsH [BSU13900] and ptsI [BSU13910] and bglP [BSU39270]

1381. sucrose transport via PEP:Pyr PTS
   C00089 [extracellular] + C00074 [cytoplasm] => C00022 [cytoplasm] + C16688 [cytoplasm]
   Genes: ptsH [BSU13900] and ptsI [BSU13910] and sacP [BSU38050]

1382. APSPTi
   C00224 + C00342 => C00020 + C11481 + C00343  (cytoplasm)
   Genes: cysH [BSU15570] or yitB [BSU10930]

1383. nitrite transport out via proton antiport
   C00080 [extracellular] + C00088 [cytoplasm] => C00088 [extracellular] + C00080 [cytoplasm]
   Genes: narK [BSU37320]

1384. ornithine transport in via proton symport
   C00077 [extracellular] + C00080 [extracellular] => C00080 [cytoplasm] + C00077 [cytoplasm]
   Genes: lysP [BSU33330]

1385. D-Mannosamine transport in via proton symport
   C00080 [extracellular] + C03570 [extracellular] => C00080 [cytoplasm] + C03570 [cytoplasm]

1386. Thiamine transport in via proton symport
   C00080 [extracellular] + C00378 [extracellular] => C00080 [cytoplasm] + C00378 [cytoplasm]
   Genes: pucI [BSU36470] or pbuG [BSU06370] or pbuO [BSU29990]

1387. ATP:thiamin-phosphate phosphotransferase
   C00002 + C01081 => C00068 + C00008  (cytoplasm)
   Genes: thiL [BSU05900]

1388. Potassium uptake, EC 1.A.1.-.-
   C00238 [extracellular] <=> C00238 [cytoplasm]
   Genes: mscT [BSU14210] or mscC [BSU07940]

1389. D-glucarate hydro-lyase
   C00818 => C00001 + C03921  (cytoplasm)
   Genes: gudD [BSU02490]

1390. rxn04454
   C00885 => C00022 + C00805  (cytoplasm)
   Genes: splB [BSU13930]

1391. trans,trans-Farnesyl-diphosphate:isopentenyl-diphosphate
   C00129 + C00448 => C00013 + C00353  (cytoplasm)
   Genes: hepT [BSU22740] and hepS [BSU22760]

1392. Geranylgeranyl-diphosphate:geranylgeranyl-diphosphate
   2 C00353 => C00013 + C03427  (cytoplasm)
   Genes: farP [BSU10810]

1393. prephytoene diphosphate:geranylgeranyl-diphosphate
   C03427 => C00013 + C05421  (cytoplasm)
   Genes: farP [BSU10810]

1394. prephytoene diphosphate:geranylgeranyl-diphosphate
   C03427 => C00013 + C05413  (cytoplasm)
   Genes: farP [BSU10810]

1395. GGTT
   C00129 + C00353 => C00013 + C04217  (cytoplasm)
   Genes: hepT [BSU22740] and hepS [BSU22760]

1396. PPTT
   C00129 + C04217 => C00013 + C01230  (cytoplasm)
   Genes: hepT [BSU22740] and hepS [BSU22760]

1397. trans-hexaprenyltranstransferase
   C00129 + C01230 => C00013 + C04216  (cytoplasm)
   Genes: hepT [BSU22740] and hepS [BSU22760]

1398. ATP:L-arginine N-phosphotransferase
   C00002 + C00062 => C00080 + C00008 + C05945  (cytoplasm)

1399. L-Arginine:tRNA(Arg) ligase (AMP-forming)
   C00002 + C00062 + C01636 => C00013 + C00020 + C02163  (cytoplasm)
   Genes: argS [BSU37330]

1400. (S)-4-Amino-5-oxopentanoate 4,5-aminomutase
   C00430 <=> C03741  (cytoplasm)
   Genes: hemL [BSU28120] or gsaB [BSU08710]

1401. (R)-2,3-Dihydroxy-3-methylbutanoate hydro-lyase
   C04039 => C00001 + C00141  (cytoplasm)
   Genes: ilvD [BSU21870]

1402. Acetyl-CoA:carbon-dioxide ligase (ADP-forming)
   C00024 + C04419 <=> C00083 + C06250  (cytoplasm)
   Genes: accD [BSU29210] and accA [BSU29200]

1403. biotin-carboxyl-carrier-protein:carbon-dioxide ligase (ADP-forming)
   C00002 + C00288 + C06250 => C00009 + C00080 + C00008 + C04419  (cytoplasm)
   Genes: accB [BSU24350] and accC [BSU24340] and birA [BSU22440]

1404. Acetyl-CoA:D-glucosamine-1-phosphate N-acetyltransferase
   C00024 + C06156 => C00080 + C00010 + C04501  (cytoplasm)
   Genes: glmU [BSU00500]

1405. Acetyl-CoA:N-hydroxyarylamine O-acetyltransferase
   C00024 + C02720 => C00010 + C16684  (cytoplasm)
   Genes: yvcN [BSU34730]

1406. acetyl-CoA:demethylphosphinothricin N-acetyltransferase
   C00024 + C17962 => C00010 + C17949  (cytoplasm)
   Genes: ywnH [BSU36560]

1407. Spermidine acetyltransferase, EC 2.3.1.57
   C00024 + C00315 => C00080 + C00010 + C00612  (cytoplasm)
   Genes: bltD [BSU26600]

1408. Spermidine acetyltransferase (spermine), EC 2.3.1.57
   2 C00024 + C00750 => 2 C00080 + 2 C00010 + C03413  (cytoplasm)
   Genes: bltD [BSU26600]

1409. T00251
   C00810 [extracellular] <=> C00810 [cytoplasm]

1410. T00252
   C01769 [extracellular] <=> C01769 [cytoplasm]

1411. h2s transport (diffusion)
   C00283 [extracellular] <=> C00283 [cytoplasm]

1412. Sucrose glucosylmutase
   C00089 <=> C01742  (cytoplasm)

1413. T00249
   C06892 [extracellular] <=> C06892 [cytoplasm]

1414. L-Glutamate-5-semialdehyde:NADP+ 5-oxidoreductase (phosphorylationg)
   C00005 + C03287 => C00009 + C00006 + C01165  (cytoplasm)
   Genes: proA [BSU13130]

1415. (S)-2-Aceto-2-hydroxybutanoate:NADP+ oxidoreductase (isomerizing)
   C06006 <=> C14463  (cytoplasm)
   Genes: ilvC [BSU28290]

1416. L-Serine:tRNA(Ser) ligase (AMP-forming)
   C00002 + C00065 + C01650 => C00013 + C00020 + C02553  (cytoplasm)
   Genes: serS [BSU00130]

1417. rxn11747
   C00002 + C00065 + C16636 => C00013 + C00020 + C06481  (cytoplasm)
   Genes: serS [BSU00130]

1418. Phosphatidylserine syntase (n-C14:0), EC 2.7.8.8
   C00065 + cpd15423 => C00080 + C00055 + cpd15553  (cytoplasm)
   Genes: pssA [BSU02270]

1419. ATP:(d)GMP phosphotransferase
   C00002 + C00362 => C00008 + C00361  (cytoplasm)
   Genes: gmk [BSU15680]

1420. D-erythro-1-(Imidazol-4-yl)glycerol 3-phosphate hydro-lyase
   C04666 => C00001 + C01267  (cytoplasm)
   Genes: hisB [BSU34900]

1421. Orotidine-5'-phosphate:pyrophosphate phosphoribosyltransferase
   C00119 + C00295 => C00013 + C01103  (cytoplasm)
   Genes: pyrE [BSU15560]

1422. T00248
   C00246 [extracellular] <=> C00246 [cytoplasm]

1423. Urea transport via facilitate diffusion
   C00086 [extracellular] <=> C00086 [cytoplasm]

1424. dTDPglucose 4,6-hydro-lyase
   C00842 => C00001 + C11907  (cytoplasm)
   Genes: spsJ [BSU37830]

1425. dTDP-4-dehydro-6-deoxy-D-glucose 3,5-epimerase
   C11907 <=> C00688  (cytoplasm)
   Genes: spsL [BSU37810]

1426. L-Isoleucine:tRNA(Ile) ligase (AMP-forming)
   C00002 + C00407 + C01644 => C00013 + C00020 + C03127  (cytoplasm)
   Genes: ileS [BSU15430]

1427. L-Leucine:tRNA(Leu) ligase (AMP-forming)
   C00002 + C00123 + C01645 => C00013 + C00020 + C02047  (cytoplasm)
   Genes: leuS [BSU30320]

1428. Selenomethionine:tRNAMet ligase (AMP-forming)
   C00002 + C01647 + C05335 => C00013 + C00020 + C05336  (cytoplasm)
   Genes: metS [BSU00380]

1429. L-Tryptophan -tRNA(Trp) ligase (AMP-forming)
   C00002 + C00078 + C01652 => C00013 + C00020 + C03512  (cytoplasm)
   Genes: trpS [BSU11420]

1430. L-Tyrosine:tRNA(Tyr) ligase (AMP-forming)
   C00002 + C00082 + C00787 => C00013 + C00020 + C02839  (cytoplasm)
   Genes: tyrS [BSU29670] or tyrZ [BSU38460]

1431. L-Valine:tRNAVal ligase (AMP-forming)
   C00002 + C00183 + C01653 => C00013 + C00020 + C02554  (cytoplasm)
   Genes: valS [BSU28090]

1432. UDPglucose 4-epimerase
   C00029 <=> C00052  (cytoplasm)
   Genes: galE [BSU38860]

1433. UDP-N-acetyl-D-glucosamine 4-epimerase
   C00043 <=> C00203  (cytoplasm)
   Genes: galE [BSU38860] or ytcB [BSU30870]

1434. UDP-N-acetyl-D-glucosamine 2-epimerase
   C00043 <=> C01170  (cytoplasm)
   Genes: mnaA [BSU35660]

1435. UDPglucose 4,6-hydro-lyase
   C00029 => C00001 + C04089  (cytoplasm)
   Genes: spsMn [BSU19810]

1436. ATP:nicotinamide-nucleotide adenylyltransferase
   C00002 + C00455 => C00013 + C00003  (cytoplasm)
   Genes: nadD [BSU25640]

1437. Glycogen transport in
   C00182 [extracellular] <=> C00182 [cytoplasm]

1438. 1,4-alpha-glucan branching enzyme, EC 2.4.1.18
   C00718 <=> C00182  (cytoplasm)
   Genes: glgB [BSU30980]

1439. Succinyl-CoA:L-homoserine O-succinyltransferase
   C00091 + C00263 => C00010 + C01118  (cytoplasm)
   Genes: metAA [BSU21910]

1440. Superoxide:superoxide oxidoreductase
   2 C00704 => C00027 + C00007  (cytoplasm)
   Genes: sodF [BSU19330] or sodC [BSU19400] or sodA [BSU25020]

1441. (S)-Dihydroorotate:oxygen oxidoreductase
   C00007 + C00337 => C00027 + C00295  (cytoplasm)
   Genes: pyrK [BSU15530] and pyrD [BSU15540]

1442. 2-Methylpropanoyl-CoA:oxygen 2,3-oxidoreductase, EC 1.3.99.2
   C00007 + 2 C00630 => 2 C00001 + 2 C03460  (cytoplasm)
   Genes: mmgC [BSU24150]

1443. (S)-2-methylbutanoyl-CoA:oxygen 2,3-oxidoreductase, EC 1.3.99.2
   C00007 + 2 C15980 => 2 C00001 + 2 C03345  (cytoplasm)
   Genes: mmgC [BSU24150]

1444. O2 transport via diffusion
   C00007 [extracellular] <=> C00007 [cytoplasm]

1445. D-Altronate hydro-lyase
   C00817 => C00001 + C00204  (cytoplasm)
   Genes: uxaA [BSU12390]

1446. 2-Aminoadipate 6-semialdehyde
   C04076 => C00001 + C00080 + C00450  (cytoplasm)

1447. 6-Amino-2-oxohexanoate cyclation
   C03239 => C00001 + C00080 + C04092  (cytoplasm)

1448. rxn03012
   C03871 => C00001 + C00080 + C03972  (cytoplasm)

1449. 5-Dehydro-4-deoxy-D-glucuronate ketol-isomerase
   C04053 <=> C04349  (cytoplasm)
   Genes: kduI [BSU22130]

1450. (R)-2,3-Dihydroxy-3-methylpentanoate hydro-lyase
   C06007 => C00001 + C00671  (cytoplasm)
   Genes: ilvD [BSU21870]

1451. 2-Hydroxy-5-methyl-cis,cis-muconate 2-Oxo-5-methyl-cis-muconate
   C07478 <=> C07479  (cytoplasm)
   Genes: hmtB [BSU37540]

1452. D-mannonate hydro-lyase
   C00514 => C00001 + C00204  (cytoplasm)
   Genes: uxuA [BSU12340]

1453. 2-succinyl-6-hydroxy-2,4-cyclohexadiene-1-carboxylate synthase
   C16519 => C00022 + C05817  (cytoplasm)
   Genes: menH [BSU30810]

1454. FE3t4
   C14819 [extracellular] => C14819 [cytoplasm]
   Genes: efeB [BSU38260] and efeM [BSU38270]

1455. L-arabinitol transport via passive diffusion
   C00532 [extracellular] <=> C00532 [cytoplasm]

1456. antimonite  transporter via uniport, EC 2.A.59.-.-
   cpd11598 [cytoplasm] <=> cpd11598 [extracellular]

1457. D-arabinose reversible transport
   C00216 [extracellular] <=> C00216 [cytoplasm]

1458. D-Arabinose ketol-isomerase
   C00216 <=> C00309  (cytoplasm)

1459. ATP:D-ribulose 5-phosphotransferase
   C00002 + C00309 => C00008 + C00199  (cytoplasm)
   Genes: araB [BSU28790]

1460. Arsenate transporter
   cpd01048 [cytoplasm] => cpd01048 [extracellular]
   Genes: arsB [BSU25790] or ywrK [BSU36030] or arsF [BSU05340]

1461. magnesium transport in/out via permease (no H+), EC 1.A.35.-.-
   C00305 [extracellular] => C00305 [cytoplasm]
   Genes: mgtE [BSU13300] or yqxL [BSU24740] or yfjQ [BSU08000]

1462. L-sorbose reversible transport
   C00247 [extracellular] <=> C00247 [cytoplasm]

1463. L-alanyl-gamma-glutamate epimerase, EC 5.1.1.-, 5.1.1.20
   cpd15385 <=> cpd15388  (cytoplasm)
   Genes: aeeB [BSU12980]

1464. L-sorbitol transport via passive diffusion
   C01722 [extracellular] <=> C01722 [cytoplasm]
   Genes: gutP [BSU06160]

1465. dihydroxy-acid dehydratase (2,3-dihydroxy-3-methylpentanoate), EC 4.2.1.9
   C06007 => C00001 + C06008  (cytoplasm)
   Genes: ilvD [BSU21870]

1466. cobalt transport in/out via permease (no H+)
   C00175 [extracellular] => C00175 [cytoplasm]
   Genes: yfjQ [BSU08000] or yqxL [BSU24740]

1467. Phenethylamine transport in via proton symport
   C05332 [extracellular] <=> C05332 [cytoplasm]

1468. Generic lipid content reaction
   cpd16488 => 5.78e-05 cpd15536 + 5.33e-05 cpd15538 + 4.95e-05 cpd15540 + 6.06e-05 cpd15529 + 5.57e-05 cpd15531 + 5.15e-05 cpd15533 + 5.35e-05 cpd15696 + 5.33e-05 cpd15727 + 2.85e-05 cpd15799 + 5.35e-05 cpd15695 + 6.06e-05 cpd15697 + 5.8e-05 cpd15698 + 5.8e-05 cpd15699 + 5.57e-05 cpd15700 + 5.14e-05 cpd15722 + 5.14e-05 cpd15723 + 5.78e-05 cpd15724 + 5.55e-05 cpd15725 + 5.55e-05 cpd15726 + 2.85e-05 cpd15791 + 3.11e-05 cpd15792 + 2.63e-05 cpd15793 + 2.74e-05 cpd15794 + 2.74e-05 cpd15795 + 2.97e-05 cpd15797 + 2.97e-05 cpd15798  (cytoplasm)

1469. T00245
   C00898 [extracellular] <=> C00898 [cytoplasm]

1470. T00247
   C01613 [extracellular] <=> C01613 [cytoplasm]

1471. T00250
   cpd16500 [extracellular] <=> cpd16500 [cytoplasm]

1472. T00253
   C19891 [extracellular] <=> C19891 [cytoplasm]

1473. T00254
   C06153 [extracellular] <=> C06153 [cytoplasm]

1474. UDPglucuronate 5'-epimerase
   C00167 <=> C02330  (cytoplasm)
   Genes: ytcB [BSU30870]

1475. ATP:thymidine 5'-phosphotransferase
   C00002 + C00214 => C00008 + C00364  (cytoplasm)
   Genes: tdk [BSU37060]

1476. ATP:D-glucose 6-phosphotransferase
   C00002 + C00221 => C00008 + C01172  (cytoplasm)
   Genes: glcK [BSU24850]

1477. ATP:CMP phosphotransferase
   C00002 + C00239 => C00008 + C00705  (cytoplasm)
   Genes: cmk [BSU22890]

1478. ATP:L-homoserine O-phosphotransferase
   C00002 + C00263 => C00008 + C01102  (cytoplasm)
   Genes: thrB [BSU32240]

1479. ATP:Sedoheptulose 7-phosphate 1-phosphotransferase
   C00002 + C05382 => C00008 + C00447  (cytoplasm)
   Genes: pfkA [BSU29190]

1480. Propanoyl-CoA:carbon-dioxide ligase (ADP-forming)
   C00002 + C00288 + C00100 => C00009 + C00080 + C00008 + C00683  (cytoplasm)
   Genes: yqjD [BSU23920]

1481. ATP:L-rhamnulose 1-phosphotransferase
   C00002 + C00312 => C00008 + C06441  (cytoplasm)
   Genes: rhaB [BSU31200]

1482. 5-Formyltetrahydrofolate cyclo-ligase (ADP-forming)
   C00002 + C03479 => C00009 + C00008 + C00445  (cytoplasm)
   Genes: folN [BSU24890]

1483. ATP:shikimate 3-phosphotransferase
   C00002 + C00493 => C00008 + C03175  (cytoplasm)
   Genes: aroK [BSU03150]

1484. L-Rhamnose ketol-isomerase
   C00507 <=> C00861  (cytoplasm)
   Genes: rhaA [BSU31180]

1485. ATP:L-rhamnulose 1-phosphotransferase
   C00002 + C00861 => C00008 + C01131  (cytoplasm)
   Genes: rhaB [BSU31200]

1486. ATP:4-amino-2-methyl-5-phosphomethylpyrimidine phosphotransferase
   C00002 + C04556 => C00008 + C04752  (cytoplasm)
   Genes: thiD [BSU11710] or pdxK [BSU38020]

1487. di-trans,poly-cis-Decaprenyl-diphosphate:isopentenyl-diphosphate
   7 C00129 + C11356 => 7 C00013 + C04574  (cytoplasm)
   Genes: uppS [BSU16530]

Boundary reactions, extracellular, both ways: C00001; C00009; C00011; C00014; C00059; C00076; C00080; C00238; C00251; C00305; C01330; C14819.

Boundary reactions, extracellular, enters the system: C00007.

Boundary reactions, extracellular, leaves the system: C00013; C00020; C00022; C00025; C00026; C00032; C00033; C00034; C00037; C00038; C00041; C00042; C00047; C00048; C00049; C00055; C00058; C00062; C00064; C00065; C00070; C00073; C00074; C00077; C00078; C00082; C00086; C00088; C00089; C00093; C00095; C00097; C00099; C00103; C00105; C00106; C00114; C00116; C00120; C00121; C00122; C00123; C00124; C00133; C00135; C00137; C00140; C00144; C00147; C00148; C00149; C00152; C00158; C00159; C00160; C00163; C00164; C00169; C00175; C00181; C00182; C00183; C00184; C00185; C00186; C00188; C00189; C00191; C00197; C00204; C00208; C00212; C00214; C00216; C00217; C00242; C00243; C00244; C00245; C00247; C00253; C00255; C00257; C00259; C00262; C00267; C00270; C00275; C00283; C00291; C00294; C00299; C00327; C00329; C00333; C00334; C00345; C00346; C00352; C00364; C00366; C00378; C00380; C00385; C00387; C00392; C00407; C00469; C00475; C00487; C00491; C00492; C00497; C00504; C00506; C00507; C00530; C00532; C00536; C00541; C00552; C00559; C00588; C00601; C00631; C00636; C00645; C00668; C00703; C00719; C00721; C00725; C00740; C00794; C00818; C00855; C00864; C00879; C00881; C00919; C00946; C00988; C01005; C01019; C01040; C01081; C01083; C01181; C01367; C01368.

Boundary reactions, extracellular, leaves the system: C01413; C01419; C01451; C01487; C01610; C01697; C01722; C01742; C01762; C01801; C01835; C01879; C02086; C02323; C02350; C02353; C02354; C02355; C02466; C02532; C03031; C03044; C03089; C03104; C03570; C03619; C05123; C05332; C05345; C05402; C05776; C05822; C05945; C06186; C06193; C06228; C06231; C06232; C06369; C06468; C06696; C06697; C07597; C08240; C08275; C08325; C10172; C11145; C11458; C11459; C11546; C12147; C14179; C14818; cpd01048; cpd11575; cpd11577; cpd11578; cpd11579; cpd11580; cpd11581; cpd11582; cpd11583; cpd11584; cpd11585; cpd11586; cpd11587; cpd11588; cpd11589; cpd11590; cpd11591; cpd11592; cpd11593; cpd11595; cpd11596; cpd11597; cpd11598; cpd11599; cpd15471; cpd15585; C00079; C00898; C00134; C01613; C00246; C06892; cpd16500; C00810; C01769; C19891; C06153.

Boundary reactions, cytoplasm, enters the system: C00132.